Cardiolipin Biosynthesis CL(8:0/18:0/i-21:0/25:0) (SMP0239558)

Organism: Homo sapiens
Category: Metabolite Pathway / Metabolic

Summary:
Cardiolipin (CL) is an important component of the inner mitochondrial membrane where it constitutes about 20% of the total lipid composition. It is essential for the optimal function of numerous enzymes that are involved in mitochondrial energy metabolism (Wikipedia). Cardiolipin biosynthesis occurs mainly in the mitochondria, but there also exists an alternative synthesis route for CDP-diacylglycerol that takes place in the endoplasmic reticulum. This second route may supplement this pathway. All membrane-localized enzymes are coloured dark green in the image. First, dihydroxyacetone phosphate (or glycerone phosphate) from glycolysis is used by the cytosolic enzyme glycerol-3-phosphate dehydrogenase [NAD(+)] to synthesize sn-glycerol 3-phosphate. Second, the mitochondrial outer membrane enzyme glycerol-3-phosphate acyltransferase esterifies an acyl-group to the sn-1 position of sn-glycerol 3-phosphate to form 1-acyl-sn-glycerol 3-phosphate (lysophosphatidic acid or LPA). Third, the enzyme 1-acyl-sn-glycerol-3-phosphate acyltransferase converts LPA into phosphatidic acid (PA or 1,2-diacyl-sn-glycerol 3-phosphate) by esterifying an acyl-group to the sn-2 position of the glycerol backbone. PA is then transferred to the inner mitochondrial membrane to continue cardiolipin synthesis. Fourth, magnesium-dependent phosphatidate cytidylyltransferase catalyzes the conversion of PA into CDP-diacylglycerol. Fifth, CDP-diacylglycerol--glycerol-3-phosphate 3-phosphatidyltransferase synthesizes phosphatidylglycerophosphate (PGP). Sixth, phosphatidylglycerophosphatase and protein-tyrosine phosphatase dephosphorylates PGP to form phosphatidylglycerol (PG). Last, cardiolipin synthase catalyzes the synthesis of cardiolipin by transferring a phosphatidyl group from a second CDP-diacylglycerol to PG. It requires a divalent metal cation cofactor.

Proteins:
Glycerol-3-phosphate dehydrogenase [NAD(+)], cytoplasmic (GPD1, P21695); 1-Acyl-sn-glycerol-3-phosphate acyltransferase epsilon (AGPAT5, Q9NUQ2); Phosphatidate cytidylyltransferase 2 (CDS2, O95674); CDP-diacylglycerol--glycerol-3-phosphate 3-phosphatidyltransferase, mitochondrial (PGS1, Q32NB8); Phosphatidylglycerophosphatase and protein-tyrosine phosphatase 1 (PTPMT1, Q8WUK0); Cardiolipin synthase (CRLS1, Q9UJA2); Glycerol-3-phosphate acyltransferase

Genes in the diagram:
GPAM

Metabolites:
Coenzyme A; Cytidine monophosphate; Cytidine triphosphate; Dihydroxyacetone phosphate; Glycerol 3-phosphate; Hydrogen Ion; LysoPA(8:0/0:0); NAD; NADH; Octanoyl-CoA; PA(8:0/18:0); PG(16:0/16:0); Phosphate; Pyrophosphate; Stearoyl-CoA; Water

Reactions among these elements:
1. Dihydroxyacetone phosphate + NADH => Glycerol 3-phosphate + NAD; catalysed by Glycerol-3-phosphate dehydrogenase [NAD(+)], cytoplasmic (GPD1)
2. Octanoyl-CoA + Glycerol 3-phosphate => Coenzyme A + LysoPA(8:0/0:0); catalysed by Glycerol-3-phosphate acyltransferase (GPAM)
3. LysoPA(8:0/0:0) + Stearoyl-CoA => Coenzyme A + PA(8:0/18:0); catalysed by 1-Acyl-sn-glycerol-3-phosphate acyltransferase epsilon

References:
PMID 16678169, PMID 21173190, PMID 22409430, PMID 16460752, PMID 24549054, PMID 7772607, PMID 14702039, PMID 17974005